# Cardiolipin Biosynthesis CL(18:1(11Z)/16:1(9Z)/22:5(4Z,7Z,10Z,13Z,16Z)/22:5(4Z,7Z,10Z,13Z,16Z)) (SMP0078685, PW079701)

Organism: Bos taurus
Category: Metabolic

## Summary
Cardiolipin (CL) is an important component of the inner mitochondrial membrane where it constitutes about 20% of the total lipid composition. It is essential for the optimal function of numerous enzymes that are involved in mitochondrial energy metabolism. (Wikipedia) Cardiolipin biosynthesis occurs mainly in the mitochondria, but there also exists an alternative synthesis route for CDP-diacylglycerol that takes place in the endoplasmic reticulum. This second route may supplement this pathway. All membrane-localized enzymes are coloured dark green in the image. First, dihydroxyacetone phosphate (or glycerone phosphate) from glycolysis is used by the cytosolic enzyme glycerol-3-phosphate dehydrogenase [NAD(+)] to synthesize sn-glycerol 3-phosphate. Second, the mitochondrial outer membrane enzyme glycerol-3-phosphate acyltransferase esterifies an acyl-group to the sn-1 position of sn-glycerol 3-phosphate to form 1-acyl-sn-glycerol 3-phosphate (lysophosphatidic acid or LPA). Third, the enzyme 1-acyl-sn-glycerol-3-phosphate acyltransferase converts LPA into phosphatidic acid (PA or 1,2-diacyl-sn-glycerol 3-phosphate) by esterifying an acyl-group to the sn-2 position of the glycerol backbone. PA is then transferred to the inner mitochondrial membrane to continue cardiolipin synthesis. Fourth, magnesium-dependent phosphatidate cytidylyltransferase catalyzes the conversion of PA into CDP-diacylglycerol. Fifth, CDP-diacylglycerol--glycerol-3-phosphate 3-phosphatidyltransferase synthesizes phosphatidylglycerophosphate (PGP). Sixth, phosphatidylglycerophosphatase and protein-tyrosine phosphatase dephosphorylates PGP to form phosphatidylglycerol (PG). Last, cardiolipin synthase catalyzes the synthesis of cardiolipin by transferring a phosphatidyl group from a second CDP-diacylglycerol to PG. It requires a divalent metal cation cofactor.

## Reactions and transport
1. NADH + Dihydroxyacetone phosphate + Hydrogen Ion => NAD + Glycerol 3-phosphate; enzyme: Glycerol-3-phosphate dehydrogenase [NAD(+)], cytoplasmic (GPD1)
2. Glycerol 3-phosphate + cis-Vaccenoyl-CoA => Coenzyme A + LPA(18:1(11Z)/0:0); enzyme: Dihydroxyacetone phosphate acyltransferase (GNPAT)
3. Palmitoleyl-CoA + LPA(18:1(11Z)/0:0) => Coenzyme A + PA(18:1(11Z)/16:1(9Z)); enzyme: 1-acyl-sn-glycerol-3-phosphate acyltransferase delta (AGPAT4)
4. Transport: PA(18:1(11Z)/16:1(9Z)) [Mitochondrial Outer Membrane] => PA(18:1(11Z)/16:1(9Z)) [Mitochondrial Inner Membrane]
5. Cytidine triphosphate + PA(18:1(11Z)/16:1(9Z)) => CDP-DG(18:1(11Z)/16:1(9Z)) + Pyrophosphate; enzyme: Phosphatidate cytidylyltransferase 2 (CDS2); EC 2.7.7.41
6. CDP-DG(18:1(11Z)/16:1(9Z)) + Glycerol 3-phosphate => Cytidine monophosphate + PGP(18:1(11Z)/16:1(9Z)); enzyme: CDP-diacylglycerol--glycerol-3-phosphate 3-phosphatidyltransferase, mitochondrial (PGS1); EC 2.7.8.5
7. Water + PGP(18:1(11Z)/16:1(9Z)) => PG(18:1(11Z)/16:1(9Z)) + Phosphate; enzyme: Protein tyrosine phosphatase, mitochondrial 1 (PTPMT1)
8. PG(18:1(11Z)/16:1(9Z)) + CDP-DG(22:5(4Z,7Z,10Z,13Z,16Z)/22:5(4Z,7Z,10Z,13Z,16Z)) => Cytidine monophosphate + CL(18:1(11Z)/16:1(9Z)/22:5(4Z,7Z,10Z,13Z,16Z)/22:5(4Z,7Z,10Z,13Z,16Z)); enzyme: CRLS1 protein (CRLS1)

## Linked pathways
Glycolysis via Dihydroxyacetone phosphate

## Proteins
Glycerol-3-phosphate dehydrogenase [NAD(+)], cytoplasmic (GPD1, Q5EA88); Phosphatidate cytidylyltransferase 2 (CDS2, A0JNC1); Dihydroxyacetone phosphate acyltransferase (GNPAT, A4IF87); CDP-diacylglycerol--glycerol-3-phosphate 3-phosphatidyltransferase, mitochondrial (PGS1, Q2KJ28); CRLS1 protein (CRLS1, A5PJS7); Protein tyrosine phosphatase, mitochondrial 1 (PTPMT1, Q2NKZ7); 1-acyl-sn-glycerol-3-phosphate acyltransferase delta (AGPAT4, Q5E9R2)

## Metabolites
CDP-DG(18:1(11Z)/16:1(9Z)); CDP-DG(22:5(4Z,7Z,10Z,13Z,16Z)/22:5(4Z,7Z,10Z,13Z,16Z)); CL(18:1(11Z)/16:1(9Z)/22:5(4Z,7Z,10Z,13Z,16Z)/22:5(4Z,7Z,10Z,13Z,16Z)); Coenzyme A; Cytidine monophosphate; Cytidine triphosphate; Dihydroxyacetone phosphate; Glycerol 3-phosphate; Hydrogen Ion; LPA(18:1(11Z)/0:0); NAD; NADH; PA(18:1(11Z)/16:1(9Z)); PG(18:1(11Z)/16:1(9Z)); PGP(18:1(11Z)/16:1(9Z)); Palmitoleyl-CoA; Phosphate; Pyrophosphate; Water; cis-Vaccenoyl-CoA